One subsystem of Path2Models BMID000000142473, a genome-scale metabolic model of Amycolatopsis mediterranei S699: 1 reaction and 2 genes.
The model assigns no subsystems; reactions are grouped by the KEGG pathway of their KEGG reaction, so a group may be only a fragment of its pathway. Arrows are two-way because the pipeline did not curate directions.

1. acetyl-CoA:demethylphosphinothricin N-acetyltransferase, EC 2.3.1.-
   H(+) + CoA + N-acetyl demethylphosphinothricin ⇌ acetyl-CoA(4-) + demethyl-phosphinothricin  (intracellular)
   Genes: AMES_4164 or AMES_4659
   KEGG R08871

Genes: AMES_4164, AMES_4659

Subsystem: Phosphonate and phosphinate metabolism